One subsystem of MAG1 (Sahak212/metabolic_models), a genome-scale metabolic model of an organism or community that the file does not name: 12 reactions and 1 gene.

- NADP + R-3-hydroxypalmitoyl-acyl-carrierprotein- <=> H+ + NADPH + 3-oxohexadecanoyl-acp in the cytosol. (3R)-3-Hydroxypalmitoyl-[acyl-carrier-protein]:NADP+ oxidoreductase (EC 1.1.1.100), encoded by gnl_Prokka_MAG1_2_2258294_2257569.
- NADP + D-3-Hydroxyhexanoyl-[acp] <=> H+ + NADPH + 3-Oxohexanoyl-[acp] in the cytosol. (3R)-3-Hydroxyhexanoyl-[acyl-carrier-protein]:NADP+ oxidoreductase (EC 1.1.1.100), encoded by gnl_Prokka_MAG1_2_2258294_2257569.
- H+ + NADPH + 3-oxodecanoyl-acp => NADP + (R)-3-Hydroxydecanoyl-[acyl-carrier protein] in the cytosol. (3R)-3-Hydroxydecanoyl-[acyl-carrier-protein]:NADP+ oxidoreductase (EC 1.1.1.100), encoded by gnl_Prokka_MAG1_2_2258294_2257569.
- NADP + (R)-3-Hydroxybutanoyl-[acyl-carrier protein] <=> H+ + NADPH + Acetoacetyl-ACP in the cytosol. (3R)-3-Hydroxybutanoyl-[acyl-carrier protein]:NADP+ oxidoreductase (EC 1.1.1.100), encoded by gnl_Prokka_MAG1_2_2258294_2257569.
- NADP + D-3-Hydroxydodecanoyl-[acp] <=> H+ + NADPH + 3-oxododecanoyl-acp in the cytosol. (3R)-3-Hydroxydodecanoyl-[acyl-carrier-protein]:NADP+ oxidoreductase (EC 1.1.1.100), encoded by gnl_Prokka_MAG1_2_2258294_2257569.
- NADP + (R)-3-Hydroxyoctanoyl-[acyl-carrier protein] <=> H+ + NADPH + 3-oxooctanoyl-acp in the cytosol. (3R)-3-Hydroxyoctanoyl-[acyl-carrier-protein]:NADP+ oxidoreductase (EC 1.1.1.100), encoded by gnl_Prokka_MAG1_2_2258294_2257569.
- NADP + HMA <=> H+ + NADPH + 3-oxotetradecanoyl-acp in the cytosol. (3R)-3-Hydroxytetradecanoyl-[acyl-carrier-protein]:NADP+ oxidoreductase (EC 1.1.1.100), encoded by gnl_Prokka_MAG1_2_2258294_2257569.
- H+ + NADPH + 3-oxo-cis-dodec-5-enoyl-[acyl-carrier protein] <=> NADP + (R)-3-hydroxy-cis-dodec-5-enoyl-[acyl-carrier protein] in the cytosol. 3-oxoacyl-[acyl-carrier-protein] reductase (n-C12:1) (EC 1.1.1.100), encoded by gnl_Prokka_MAG1_2_2258294_2257569.
- H+ + NADPH + 3-oxo-cis-myristol-7-eoyl-[acyl-carrier protein] <=> NADP + (R)-3-hydroxy-cis-myristol-7-eoyl-[acyl-carrier protein] in the cytosol. 3-oxoacyl-[acyl-carrier-protein] reductase (n-C14:1) (EC 1.1.1.100), encoded by gnl_Prokka_MAG1_2_2258294_2257569.
- H+ + NADPH + 3-oxo-cis-palm-9-eoyl-[acyl-carrier protein] <=> NADP + (R)-3-hydroxy-cis-palm-9-eoyl-[acyl-carrier protein] in the cytosol. 3-oxoacyl-[acyl-carrier-protein] reductase (n-C16:1) (EC 1.1.1.100), encoded by gnl_Prokka_MAG1_2_2258294_2257569.
- H+ + NADPH + 3-Oxooctadecanoyl-[acyl-carrier protein] <=> NADP + R-3-Hydroxyoctadecanoyl-acyl-carrierprotein- in the cytosol. 3-oxoacyl-[acyl-carrier-protein] reductase (n-C18:0) (EC 1.1.1.100), encoded by gnl_Prokka_MAG1_2_2258294_2257569.
- H+ + NADPH + 3-oxo-cis-vacc-11-enoyl-[acyl-carrier protein] <=> NADP + (R)-3-hydroxy-cis-vacc-11-enoyl-[acyl-carrier protein] in the cytosol. 3-oxoacyl-[acyl-carrier-protein] reductase (n-C18:1) (EC 1.1.1.100), encoded by gnl_Prokka_MAG1_2_2258294_2257569.

Subsystem: PWY-8427